Plant polysaccharide degradation in Salmonella enterica subsp enterica serovar Montevideo str CT 02035318
Subsystem of AGORA2 Salmonella enterica subsp enterica serovar Montevideo str CT 02035318, a genome-scale metabolic model of Salmonella enterica subsp enterica serovar Montevideo str CT 02035318, version 2.01. It holds 3 reactions and 1 gene.

1. a-galactosidase (melibiose), EC 3.2.1.22
   H2O + Melibiose => D-Galactose + D-glucose  (cytosol)
   Genes: SEEM5318_RS17475
   MetaNetX MNXR93706

2. a-galactosidase (stachyose), EC 3.2.1.22
   H2O + Stachyose <=> D-Galactose + Raffinose  (cytosol)
   Genes: SEEM5318_RS17475
   MetaNetX MNXR35877

3. Raffinose galactohydrolase, EC 3.2.1.22
   H2O + Raffinose => D-Galactose + Sucrose  (cytosol)
   Genes: SEEM5318_RS17475
   MetaNetX MNXR32322